4_Group3_ENRICHMENT (AuReMe/MeneVal): D-galactarate degradation I
Organism: an organism or community that the file does not name
4 reactions and 8 genes.
The model file names no subsystems; reactions are grouped by the subsystem or pathway that their identifiers have in BiGG, VMH, KEGG or MetaCyc, so a group may be only a fragment of its pathway.

reaction | equation | compartment | EC | gene rule | PMID
GALACTARDEHYDRA-RXN: D-galactarate dehydratase | galactarate → 5-dehydro-4-deoxy-D-glucarate + H2O | cytosol | - | (c3883) or (c3849) | -
KDGALDOL-RXN: 2-dehydro-3-deoxyglucarate aldolase | 5-dehydro-4-deoxy-D-glucarate ⇌ tartronate semialdehyde + pyruvate | cytosol | - | (c3881) or (c2787) | -
TSA-REDUCT-RXN: 2-hydroxy-3-oxopropionate reductase | H+ + NAD(P)H + tartronate semialdehyde → NAD(P)+ + D-glycerate | cytosol | - | (c0624) or (c3880) | -
GKI-RXN: Glycerate kinase 2 | D-glycerate + ATP → 2-phospho-D-glycerate + H+ + ADP | cytosol | - | (c3879) or (c0628) | -

Genes: c3883, c3849, c3879, c0628, c3881, c2787, c0624, c3880